Pseudomonas_aeruginosa_H5708_SEED_model (liaochen1988/Source_code_for_Pseudomonas_Metabolomics_Paper): Glycerophospholipid metabolism
Organism: Pseudomonas aeruginosa
9 reactions and 13 genes.
The model file names no subsystems; reactions are grouped by the subsystem or pathway that their identifiers have in BiGG, VMH, KEGG or MetaCyc, so a group may be only a fragment of its pathway.

- H2O + Serine phosphoethanolamine <=> L-Serine + H+ + Phosphoethanolamine in the cytosol_0. Serine-phosphoethanolamine ethanolaminephosphohydrolase (EC 3.1.4.13), encoded by fig|287.6619.peg.5285.
- CTP + Phosphoethanolamine <=> PPi + CDPethanolamine in the cytosol_0. CTP:ethanolamine-phosphate cytidylyltransferase (EC 2.7.7.14), encoded by fig|287.6619.peg.5233 or fig|287.6619.peg.984.
- H2O + Glycerophosphocholine => H+ + Glycerol-3-phosphate + Choline in the cytosol_0. sn-Glycero-3-phosphocholine glycerophosphohydrolase (EC 3.1.4.2, 3.1.4.46), encoded by fig|287.6619.peg.2006 or fig|287.6619.peg.5102.
- NADP + Glycerol-3-phosphate <=> NADPH + H+ + Glycerone-phosphate in the cytosol_0. sn-Glycerol-3-phosphate:NADP+ 2-oxidoreductase (EC 1.1.1.94), encoded by fig|287.6619.peg.3592 or fig|287.6619.peg.3592.
- NAD + Glycerol-3-phosphate <=> NADH + H+ + Glycerone-phosphate in the cytosol_0. sn-Glycerol-3-phosphate:NAD+ 2-oxidoreductase (EC 1.1.1.8, 1.1.1.94), encoded by fig|287.6619.peg.3592 or fig|287.6619.peg.3592.
- FAD + H+ + Glycerol-3-phosphate <=> Glycerone-phosphate + FADH2 in the cytosol_0. sn-Glycerol-3-phosphate:(acceptor) 2-oxidoreductase (EC 1.1.5.3, 1.1.99.5), encoded by (fig|287.6619.peg.1970 or fig|287.6619.peg.1419) or fig|287.6619.peg.5310.
- Sterol + Lecithin <=> 2-Lysolecithin + Steryl ester in the cytosol_0. Phosphatidylcholine:sterol O-acyltransferase (EC 2.3.1.43), encoded by fig|287.6619.peg.549.
- H2O + Glycerophosphoethanolamine => H+ + Glycerol-3-phosphate + Aminoethanol in the cytosol_0. sn-Glycero-3-phosphoethanolamine glycerophosphohydrolase (EC 3.1.4.2, 3.1.4.46), encoded by fig|287.6619.peg.2006 or fig|287.6619.peg.5102.
- Aminoethanol => NH3 + Acetaldehyde in the cytosol_0. ethanolamine ammonia lyase acetaldehyde forming (EC 4.3.1.7), encoded by fig|287.6619.peg.966 or fig|287.6619.peg.965 or fig|287.6619.peg.2412.